One subsystem of KBase model GCF_000024405.1, a genome-scale metabolic model of Sebaldella termitidis ATCC 33386: 9 reactions and 5 genes.
The model file names no subsystems; reactions are grouped by the subsystem or pathway that their identifiers have in BiGG, VMH, KEGG or MetaCyc, so a group may be only a fragment of its pathway.

- D-Ribulose5-phosphate => Formate + H+ + 3-4-dihydroxy-2-butanone4-phosphate in the cytosol. D-ribulose 5-phosphate formate-lyase (L-3,4-dihydroxybutan-2-one 4-phosphate-forming) (EC 4.1.99.12), encoded by STERM_RS13680.
- 4--1-D-Ribitylamino-5-aminouracil + 3-4-dihydroxy-2-butanone4-phosphate <=> 2 H2O + Phosphate + H+ + 6-7-Dimethyl-8--1-D-ribityllumazine in the cytosol. 5-amino-6-(D-ribitylamino)uracil butanedionetransferase (EC 2.5.1.78), encoded by STERM_RS13695.
- H+ + 2 6-7-Dimethyl-8--1-D-ribityllumazine => Riboflavin + 4--1-D-Ribitylamino-5-aminouracil in the cytosol. 6,7-Dimethyl-8-(1-D-ribityl)lumazine:6,7-dimethyl-8-(1-D-ribityl)lumazine 2,3-butanediyltransferase (EC 2.5.1.9), encoded by STERM_RS13685.
- ATP + Riboflavin <=> ADP + FMN + H+ in the cytosol. ATP:riboflavin 5'-phosphotransferase (EC 2.7.1.26), encoded by STERM_RS10765.
- ATP + FMN => PPi + FAD in the cytosol. ATP:FMN adenylyltransferase (EC 2.7.7.2), encoded by STERM_RS10765.
- 3 H2O + GTP => PPi + Formate + 3 H+ + 2,5-Diamino-6-(5'-phosphoribosylamino)-4-pyrimidineone in the cytosol. GTP 7,8-8,9-dihydrolase (diphosphate-forming) (EC 3.5.4.25), encoded by STERM_RS13680.
- H2O + H+ + 2,5-Diamino-6-(5'-phosphoribosylamino)-4-pyrimidineone => NH3 + 5-Amino-6--5-phosphoribosylaminouracil in the cytosol. 2,5-Diamino-6-hydroxy-4-(5-phosphoribosylamino)-pyrimidine 2-aminohydrolase (EC 3.5.4.26), encoded by STERM_RS13690.
- NADP + 5-Amino-6--5-phosphoribitylaminouracil <=> NADPH + H+ + 5-Amino-6--5-phosphoribosylaminouracil in the cytosol. 5-amino-6-(5-phosphoribitylamino)uracil:NADP+ 1'-oxidoreductase (EC 1.1.1.193), encoded by STERM_RS13690.
- H2O + 5-Amino-6--5-phosphoribitylaminouracil => Phosphate + 4--1-D-Ribitylamino-5-aminouracil in the cytosol. pyrimidine phosphatase (EC 3.1.3.-, 3.1.3.104), no gene assigned.

Subsystem: Riboflavin metabolism